SRR9274972.asm1 (Gibbons-Lab/2021_microbiome_course_data): Fructose and mannose metabolism
Organism: an organism or community that the file does not name
3 reactions and 3 genes.
The model file names no subsystems; reactions are grouped by the subsystem or pathway that their identifiers have in BiGG, VMH, KEGG or MetaCyc, so a group may be only a fragment of its pathway.

- ATP + Beta-D-fructose => ADP + D-Fructose 6-phosphate + H+ in the cytosol. ABFPT2, no gene assigned.
- D-Fructose 1-phosphate <=> Dihydroxyacetone phosphate + D-Glyceraldehyde in the cytosol. D Fructose 1 phosphate D glyceraldehyde 3 phosphate lyase (EC 4.1.2.13), encoded by k141_27_71.
- Nicotinamide adenine dinucleotide + D-Sorbitol => D-Fructose + H+ + Nicotinamide adenine dinucleotide - reduced in the cytosol. D sorbitol dehydrogenase  D fructose producing (EC 1.1.1.14, 1.1.1.15), encoded by k141_29_35 or k141_29_82.

Genes: k141_27_71, k141_29_35, k141_29_82